A KEGG organism pathway
Organism: Agathobacter rectalis M104/1 (Prokaryotes > Bacteria > Clostridia > Agathobacter)
Projected from a reference pathway through KEGG orthologs, so not all of it need apply to this organism.

[Genes]
- ERE_25690: DNA-directed RNA polymerase subunit beta [K03043; EC 2.7.7.6]
- ERE_25680: DNA-directed RNA polymerase subunit beta' [K03046; EC 2.7.7.6]
- ERE_26540: DNA-directed RNA polymerase, omega subunit [K03060; EC 2.7.7.6]

This pathway is RNA polymerase - Agathobacter rectalis M104/1.
KEGG pathway era03020
Class: Genetic Information Processing > Transcription
